AGORA2 Salmonella enterica subsp enterica serovar Agona str 22 H 04: Valine, leucine, and isoleucine metabolism
Organism: Salmonella enterica subsp enterica serovar Agona str 22 H 04
35 reactions and 39 genes.

1. acyl-CoA dehydrogenase (Isobutiryl-CoA) (ACOADH2), EC 1.3.8.1
   2 isobutyryl-CoA(4-) + O2 => 2 2-Methylprop-2-enoyl-CoA + 2 H2O  (cytosol)
   Genes: SA22_RS26405

2. (2S)-alpha-Leucine 2,3-aminomutase (ALAM)
   L-leucine <=> (3R)-beta-Leucine  (cytosol)
   Genes: SA22_RS15225

3. dihydroxy-acid dehydratase (2,3-dihydroxy-3-methylbutanoate) (DHAD1), EC 4.2.1.9
   (R)-2,3-Dihydroxy-3-methylbutanoate => 3-methyl-2-oxobutanoate + H2O  (cytosol)
   Genes: 1265618.3.4149.peg

4. 3-methyl-2-oxobutanoate synthase (3MOBS), EC 2.3.3.13, 4.1.3.12
   3-Carboxy-3-hydroxy-4-methylpentanoate + CoA + H+ <=> 3-methyl-2-oxobutanoate + Acetyl-CoA + H2O  (cytosol)
   Genes: 1265618.3.440.peg

5. Valine Transaminase (VALTA), EC 2.6.1.42, 2.6.1.6
   2-Oxoglutarate + L-valine <=> 3-methyl-2-oxobutanoate + L-glutamate  (cytosol)
   Genes: 1265618.3.4148_18.peg

6. Valine-pyruvate aminotransferase, reversible (VPAMTr), EC 2.6.1.66
   Pyruvate + L-valine <=> 3-methyl-2-oxobutanoate + L-alanine  (cytosol)
   Genes: 1265618.3.1272.peg

7. Isoleucine Transaminase (ILETA), EC 2.6.1.42
   2-Oxoglutarate + L-isoleucine <=> 3-methyl-2-oxopentanoate + L-glutamate  (cytosol)
   Genes: 1265618.3.4148_18.peg

8. 2-oxoisovalerate dehydrogenase (acylating; 3-methyl-2-oxopentanoate) (OIVD3), EC 1.2.1.25
   3-methyl-2-oxopentanoate + CoA + NAD+ => 2-methylbutanoyl-CoA(4-) + CO2 + NADH  (cytosol)

9. (S)-2-methylbutanoyl-CoA:oxygen 2,3-oxidoreductase (ACOAD20), EC 1.3.8.1
   2 2-methylbutanoyl-CoA(4-) + O2 => 2 2-methylcrotonoyl-CoA(4-) + 2 H2O  (cytosol)
   Genes: SA22_RS26405

10. Leucine Transaminase (LEUTA), EC 2.6.1.42, 2.6.1.6, 2.6.1.67
   2-Oxoglutarate + L-leucine <=> 4-methyl-2-oxopentanoate + L-glutamate  (cytosol)
   Genes: 1265618.3.4148_18.peg

11. 2-oxoisovalerate dehydrogenase (acylating; 4-methyl-2-oxopentaoate) (OIVD1r), EC 1.2.1.25
   4-methyl-2-oxopentanoate + CoA + NAD+ <=> CO2 + Isovaleryl-CoA + NADH  (cytosol)

12. 3 hydroxyisobutyrate dehydrogenase (HIBD), EC 1.1.1.31
   3-hydroxy-2-methylpropanoate + NAD+ => 2-methyl-3-oxopropanoate + H+ + NADH  (cytosol)
   Genes: SA22_RS26005 or SA22_RS22915

13. methylmalonate-semialdehyde dehydrogenase (MMSAD1), EC 1.2.1.27
   2-methyl-3-oxopropanoate + CoA + NAD+ => CO2 + NADH + Propanoyl-CoA  (cytosol)
   Genes: SA22_RS25275

14. (2R,3S)-3-methylmalate:NAD+ oxidoreductase (IPMD2)
   D-erythro-3-Methylmalate + NAD+ => 2-Oxobutanoate + CO2 + NADH  (cytosol)
   Genes: 1265618.3.439.peg

15. (S)-2-Aceto-2-hydroxybutanoate pyruvate-lyase (carboxylating) (ACHBPL), EC 2.2.1.6
   2-Oxobutanoate + Hydroxy ethyl Thiamin diphosphate <=> (S)-2-Aceto-2-hydroxybutanoate + Thiamine diphosphate  (cytosol)
   Genes: 1265618.3.1415_7.peg or 1265618.3.1416_6.peg or 1265618.3.4146_6.peg or 1265618.3.4147_7.peg or 1265618.3.442_6.peg or 1265618.3.443_7.peg

16. (S)-2-Aceto-2-hydroxybutanoate isomerase (2AHBUTI), EC 1.1.1.86, 5.4.99.3
   (S)-2-Aceto-2-hydroxybutanoate <=> (R)-3-Hydroxy-3-methyl-2-oxopentanoate  (cytosol)
   Genes: (WP_000024941.1 or SA22_RS25675) or (SA22_RS25675 or WP_000024941.1)

17. (R)-2,3-Dihydroxy-3-methylpentanoate:NADP+ oxidoreductase (23DHMPO), EC 1.1.1.86
   (R)-2,3-Dihydroxy-3-methylpentanoate + NADP+ <=> (R)-3-Hydroxy-3-methyl-2-oxopentanoate + H+ + NADPH  (cytosol)
   Genes: (WP_000024941.1 or SA22_RS25675) or (WP_000024941.1 or SA22_RS25675)

18. ketol-acid reductoisomerase (2-Acetolactate) (KARA2), EC 1.1.1.86
   (S)-2-Aceto-2-hydroxybutanoate + H+ + NADPH <=> (R)-2,3-Dihydroxy-3-methylpentanoate + NADP+  (cytosol)
   Genes: 1265618.3.4154.peg

19. Dihydroxy-acid dehydratase (2,3-dihydroxy-3-methylpentanoate) (DHAD2), EC 4.2.1.9
   (R)-2,3-Dihydroxy-3-methylpentanoate => 3-methyl-2-oxopentanoate + H2O  (cytosol)
   Genes: 1265618.3.4149.peg

20. pyruvatethiamin diphosphate acetaldehydetransferase (ACLS_a), EC 2.2.1.6
   H+ + Pyruvate + Thiamine diphosphate => CO2 + Hydroxy ethyl Thiamin diphosphate  (cytosol)
   Genes: SA22_RS22830 or ((SA22_RS13370 or SA22_RS25635 or SA22_RS08905) and (SA22_RS08910 or SA22_RS25640 or WP_001563086.1 or SA22_RS13365)) or SA22_RS09095 or WP_000168438.1 or SA22_RS22830

21. 2-Acetolactate pyruvate-lyase (carboxylating) (ACLS_b), EC 2.2.1.6
   (S)-2-Acetolactate + Thiamine diphosphate <=> Hydroxy ethyl Thiamin diphosphate + Pyruvate  (cytosol)
   Genes: 1265618.3.1415_7.peg or 1265618.3.1416_6.peg or 1265618.3.4146_6.peg or 1265618.3.4147_7.peg or 1265618.3.442_6.peg or 1265618.3.443_7.peg

22. acetolactate synthase (ACLS), EC 2.2.1.6
   H+ + 2 Pyruvate => (S)-2-Acetolactate + CO2  (cytosol)
   Genes: WP_000168438.1

23. (S)-2-Acetolactate isomerase (ALACI), EC 5.4.99.3, 1.1.1.86
   (S)-2-Acetolactate <=> 2-Oxo-3-hydroxyisovalerate  (cytosol)
   Genes: 1265618.3.4154.peg

24. ketol-acid reductoisomerase (2,3-dihydroxy-3-methylbutanoate) (KARA3), EC 1.1.1.86
   (R)-2,3-Dihydroxy-3-methylbutanoate + NADP+ <=> 2-Oxo-3-hydroxyisovalerate + H+ + NADPH  (cytosol)
   Genes: 1265618.3.4154.peg

25. ketol-acid reductoisomerase (2,3-dihydroxy-3-methylbutanoate) (KARA1), EC 1.1.1.86
   (R)-2,3-Dihydroxy-3-methylbutanoate + NADP+ <=> (S)-2-Acetolactate + H+ + NADPH  (cytosol)
   Genes: 1265618.3.4154.peg

26. Lipoamide synthase (LPAMS), EC 1.2.4.1
   S-Acetyldihydrolipoamide + Thiamine diphosphate => Hydroxy ethyl Thiamin diphosphate + lipoamide  (cytosol)
   Genes: SA22_RS09095

27. 3-isopropylmalate dehydrogenase (EC 1.1.1.85) (IPMDr)
   3-Carboxy-2-hydroxy-4-methylpentanoate + NAD+ <=> 3-Carboxy-4-methyl-2-oxopentanoate + H+ + NADH  (cytosol)
   Genes: 1265618.3.439.peg

28. 2-Oxo-4-methyl-3-carboxypentanoate decarboxylation (OMCDC), EC 1.1.1.85
   3-Carboxy-4-methyl-2-oxopentanoate + H+ => 4-methyl-2-oxopentanoate + CO2  (cytosol)

29. 3-isopropylmalate dehydratase (IPPMIa), EC 4.2.1.33
   3-Carboxy-2-hydroxy-4-methylpentanoate <=> 2-Isopropylmaleate + H2O  (cytosol)
   Genes: 1265618.3.437_16.peg or 1265618.3.438_15.peg or 1265618.3.656_15.peg or 1265618.3.657_16.peg

30. 2-isopropylmalate hydratase (IPPMIb), EC 4.2.1.33
   2-Isopropylmaleate + H2O <=> 3-Carboxy-3-hydroxy-4-methylpentanoate  (cytosol)
   Genes: 1265618.3.437_16.peg or 1265618.3.438_15.peg or 1265618.3.656_15.peg or 1265618.3.657_16.peg

31. 2-Methylacetyl-CoA thiolase (MACCOAT), EC 2.3.1.16
   2-methylacetoacetyl-CoA(4-) + CoA => Acetyl-CoA + Propanoyl-CoA  (cytosol)
   Genes: WP_000438781.1 or WP_001248128.1 or SA22_RS26000 or SA22_RS22910

32. (2R,3S)-2-methylmalyl-CoA hydro-lyase (2-methylfumaryl-CoA-forming) (MMCOAHL)
   L-erythro-3-Methylmalyl-CoA <=> H2O + H+ + Mesaconyl-CoA  (cytosol)
   Genes: SA22_RS22915 or SA22_RS26005

33. methylmalonate-semialdehyde dehydrogenase (propanol) (MMSAD2), EC 1.2.1.27
   CoA + NAD+ + Propanal => H+ + NADH + Propanoyl-CoA  (cytosol)
   Genes: SA22_RS22520

34. methylmalonate-semialdehyde dehydrogenase (malonic semialdehyde) (MMSAD3), EC 1.2.1.27
   CoA + 3-oxopropanoate + NAD+ => Acetyl-CoA + CO2 + NADH  (cytosol)
   Genes: SA22_RS25275

35. L-Valine carboxy-lyase (VALCL)
   H+ + L-valine <=> CO2 + Isobutylamine  (cytosol)
   Genes: WP_000992186.1

Genes: WP_000024941.1, SA22_RS25675, 1265618.3.440.peg, 1265618.3.1415_7.peg, 1265618.3.1416_6.peg, 1265618.3.4146_6.peg, 1265618.3.4147_7.peg, 1265618.3.442_6.peg, 1265618.3.443_7.peg, WP_000168438.1, SA22_RS22830, SA22_RS13370, SA22_RS25635, SA22_RS08905, SA22_RS08910, SA22_RS25640, WP_001563086.1, SA22_RS13365, SA22_RS09095, SA22_RS26405, 1265618.3.4154.peg, SA22_RS15225, 1265618.3.4149.peg, SA22_RS26005, SA22_RS22915, 1265618.3.4148_18.peg, 1265618.3.439.peg, 1265618.3.437_16.peg, 1265618.3.438_15.peg, 1265618.3.656_15.peg, 1265618.3.657_16.peg, WP_000438781.1, WP_001248128.1, SA22_RS26000, SA22_RS22910, SA22_RS25275, SA22_RS22520, WP_000992186.1, 1265618.3.1272.peg